Metabolic pathways - Bacteroides zoogleoformans (part 3 of 5)
KEGG pathway bzg01100
Organism: Bacteroides zoogleoformans (Prokaryotes > Bacteria > Bacteroidota > Bacteroides)
Derived from the reference map by orthology, which does not show that the pathway is active here.

## De novo pyrimidine biosynthesis, glutamine (+ PRPP) => UMP (module M00051, partly present)
1. L-Glutamine <=> Carbamoyl phosphate. 2 ATP + L-Glutamine + HCO3- + H2O <=> 2 ADP + Orthophosphate + L-Glutamate + Carbamoyl phosphate (R00575, EC 6.3.5.5). Catalysed by carbamoyl-phosphate synthase large subunit: C4H11_08245.
2. Carbamoyl phosphate <=> N-Carbamoyl-L-aspartate. Carbamoyl phosphate + L-Aspartate <=> Orthophosphate + N-Carbamoyl-L-aspartate (R01397, EC 2.1.3.2). Catalysed by aspartate carbamoyltransferase catalytic subunit: C4H11_00720; aspartate carbamoyltransferase regulatory subunit: C4H11_00715.
3. N-Carbamoyl-L-aspartate <=> (S)-Dihydroorotate. (S)-Dihydroorotate + H2O <=> N-Carbamoyl-L-aspartate (R01993, EC 3.5.2.3). Catalysed by dihydroorotase: C4H11_03495.
4. (S)-Dihydroorotate <=> Orotate. (S)-Dihydroorotate + Fumarate <=> Orotate + Succinate (R01867, EC 1.3.98.1). Catalysed by dihydroorotate dehydrogenase (fumarate): C4H11_13375. Alternatively: (S)-Dihydroorotate + NAD+ <=> Orotate + H+ + NADH (R01869, EC 1.3.1.14). Catalysed by dihydroorotate dehydrogenase electron transfer subunit: C4H11_01860; dihydroorotate dehydrogenase (NAD+) catalytic subunit: C4H11_01865.
5. Orotate + 5-Phospho-alpha-D-ribose 1-diphosphate <=> Orotidine 5'-phosphate. Orotidine 5'-phosphate + Diphosphate <=> Orotate + 5-Phospho-alpha-D-ribose 1-diphosphate (R01870, EC 2.4.2.10). Catalysed by orotate phosphoribosyltransferase: C4H11_09835.
6. Orotidine 5'-phosphate <=> UMP. Orotidine 5'-phosphate <=> UMP + CO2 (R00965, EC 4.1.1.23). Catalysed by orotidine-5'-phosphate decarboxylase: pyrF (C4H11_00480).

## Menaquinone biosynthesis, chorismate (+ polyprenyl-PP) => menaquinol (module M00116, partly present)
1. Chorismate <=> Isochorismate (R01717, EC 5.4.4.2). Catalysed by isochorismate synthase: C4H11_02885.
2. Isochorismate <=> 2-Succinyl-5-enolpyruvyl-6-hydroxy-3-cyclohexene-1-carboxylate. Isochorismate + 2-Oxoglutarate <=> 2-Succinyl-5-enolpyruvyl-6-hydroxy-3-cyclohexene-1-carboxylate + CO2 (R08165, EC 2.2.1.9). Catalysed by 2-succinyl-5-enolpyruvyl-6-hydroxy-3-cyclohexene-1-carboxylate synthase: menD (C4H11_02890).
3. 2-Succinyl-5-enolpyruvyl-6-hydroxy-3-cyclohexene-1-carboxylate <=> (1R,6R)-6-Hydroxy-2-succinylcyclohexa-2,4-diene-1-carboxylate. Reaction R08166. No gene is listed for this step.
4. (1R,6R)-6-Hydroxy-2-succinylcyclohexa-2,4-diene-1-carboxylate <=> 2-Succinylbenzoate. 2-Succinylbenzoate + H2O <=> (1R,6R)-6-Hydroxy-2-succinylcyclohexa-2,4-diene-1-carboxylate (R04031, EC 4.2.1.113). Catalysed by o-succinylbenzoate synthase: C4H11_02900.
5. 2-Succinylbenzoate <=> 2-Succinylbenzoyl-CoA. ATP + 2-Succinylbenzoate + CoA <=> AMP + Diphosphate + 2-Succinylbenzoyl-CoA (R04030, EC 6.2.1.26). Catalysed by o-succinylbenzoate---CoA ligase: C4H11_02905.
6. 2-Succinylbenzoyl-CoA <=> 1,4-Dihydroxy-2-naphthoyl-CoA. 2-Succinylbenzoyl-CoA <=> 1,4-Dihydroxy-2-naphthoyl-CoA + H2O (R07263, EC 4.1.3.36). Catalysed by naphthoate synthase: C4H11_02895.
7. 1,4-Dihydroxy-2-naphthoyl-CoA <=> 1,4-Dihydroxy-2-naphthoate. Reaction R07262. No gene is listed for this step.
8. 1,4-Dihydroxy-2-naphthoate + all-trans-Polyprenyl diphosphate <=> Demethylmenaquinol. all-trans-Polyprenyl diphosphate + 1,4-Dihydroxy-2-naphthoate <=> Demethylmenaquinol + Diphosphate + CO2 (R10757, EC 2.5.1.74). Catalysed by 1,4-dihydroxy-2-naphthoate polyprenyltransferase: menA (C4H11_01315).
9. Demethylmenaquinol <=> Menaquinol. Demethylmenaquinol + S-Adenosyl-L-methionine <=> Menaquinol + S-Adenosyl-L-homocysteine (R09736, EC 2.1.1.163). Catalysed by demethylmenaquinone methyltransferase / 2-methoxy-6-polyprenyl-1,4-benzoquinol methylase: C4H11_00530.

## Methionine biosynthesis, aspartate => homoserine => methionine (module M00017, partly present)
1. L-Aspartate <=> 4-Phospho-L-aspartate. Reaction R00480 (C4H11_13260, C4H11_07150), as in step 1 of module M00526.
2. 4-Phospho-L-aspartate <=> L-Aspartate 4-semialdehyde. Reaction R02291 (C4H11_07355), as in step 2 of module M00526.
3. L-Aspartate 4-semialdehyde <=> L-Homoserine. L-Homoserine + NAD+ <=> L-Aspartate 4-semialdehyde + NADH + H+ (R01773, EC 1.1.1.3). Catalysed by bifunctional aspartokinase / homoserine dehydrogenase 1: C4H11_07150. Alternatively: L-Homoserine + NADP+ <=> L-Aspartate 4-semialdehyde + NADPH + H+ (R01775, EC 1.1.1.3). Catalysed by bifunctional aspartokinase / homoserine dehydrogenase 1: C4H11_07150.
4. L-Homoserine <=> O-Succinyl-L-homoserine. Succinyl-CoA + L-Homoserine <=> CoA + O-Succinyl-L-homoserine (R01777, EC 2.3.1.46). Catalysed by homoserine O-succinyltransferase/O-acetyltransferase: C4H11_07065.
5. O-Succinyl-L-homoserine <=> L-Cystathionine. Reaction R03260. No gene is listed for this step.
6. From the product of step 3: L-Homoserine <=> O-Phospho-L-homoserine. Reaction R01771. No gene is listed for this step.
7. O-Phospho-L-homoserine <=> L-Cystathionine. Reaction R13363. No gene is listed for this step.
8. L-Cystathionine <=> L-Homocysteine. L-Cystathionine + H2O <=> L-Homocysteine + Ammonia + Pyruvate (R01286, EC 4.4.1.13). Catalysed by cysteine-S-conjugate beta-lyase: C4H11_13285.
9. L-Homocysteine <=> L-Methionine. 5-Methyltetrahydrofolate + L-Homocysteine <=> Tetrahydrofolate + L-Methionine (R00946, EC 2.1.1.13). Catalysed by 5-methyltetrahydrofolate--homocysteine methyltransferase: metH (C4H11_02495).

## Thiamine biosynthesis, prokaryotes, AIR (+ DXP/tyrosine) => TMP/TPP (module M00127, partly present)
1. Sulfur-carrier protein <=> Adenylyl-[sulfur-carrier protein]. Reaction R07459. No gene is listed for this step.
2. Adenylyl-[sulfur-carrier protein] <=> Thiocarboxy-[sulfur-carrier protein]. Reaction R07461. No gene is listed for this step.
3. New starting compound: L-Tyrosine <=> Iminoglycine. L-Tyrosine + S-Adenosyl-L-methionine + Reduced acceptor <=> Iminoglycine + 4-Cresol + 5'-Deoxyadenosine + L-Methionine + Acceptor (R10246, EC 4.1.99.19). Catalysed by 2-iminoacetate synthase: thiH (C4H11_01730), hydG (C4H11_02305).
4. 1-Deoxy-D-xylulose 5-phosphate + Iminoglycine + Thiocarboxy-[sulfur-carrier protein] <=> 2-[(2R,5Z)-2-Carboxy-4-methylthiazol-5(2H)-ylidene]ethyl phosphate. 1-Deoxy-D-xylulose 5-phosphate + Iminoglycine + Thiocarboxy-[sulfur-carrier protein] <=> 2-[(2R,5Z)-2-Carboxy-4-methylthiazol-5(2H)-ylidene]ethyl phosphate + Sulfur-carrier protein + 2 H2O (R10247, EC 2.8.1.10). Catalysed by thiazole synthase: C4H11_01740.
5. 2-[(2R,5Z)-2-Carboxy-4-methylthiazol-5(2H)-ylidene]ethyl phosphate <=> 2-(2-Carboxy-4-methylthiazol-5-yl)ethyl phosphate. Reaction R09977. No gene is listed for this step.
6. New starting compound: Aminoimidazole ribotide <=> 4-Amino-2-methyl-5-(phosphooxymethyl)pyrimidine. Aminoimidazole ribotide + S-Adenosyl-L-methionine <=> 4-Amino-2-methyl-5-(phosphooxymethyl)pyrimidine + 5'-Deoxyadenosine + L-Methionine + Formate + CO (R03472, EC 4.1.99.17). Catalysed by phosphomethylpyrimidine synthase: C4H11_01735.
7. 4-Amino-2-methyl-5-(phosphooxymethyl)pyrimidine <=> 4-Amino-5-hydroxymethyl-2-methylpyrimidine diphosphate. ATP + 4-Amino-2-methyl-5-(phosphooxymethyl)pyrimidine <=> ADP + 4-Amino-5-hydroxymethyl-2-methylpyrimidine diphosphate (R04509, EC 2.7.4.7). Catalysed by hydroxymethylpyrimidine/phosphomethylpyrimidine kinase: thiD (C4H11_01715).
8. 4-Amino-5-hydroxymethyl-2-methylpyrimidine diphosphate + 2-(2-Carboxy-4-methylthiazol-5-yl)ethyl phosphate <=> Thiamin monophosphate. 4-Amino-5-hydroxymethyl-2-methylpyrimidine diphosphate + 2-(2-Carboxy-4-methylthiazol-5-yl)ethyl phosphate <=> Thiamin monophosphate + Diphosphate + CO2 (R10712, EC 2.5.1.3). Catalysed by thiamine-phosphate pyrophosphorylase: C4H11_01720, C4H11_01745, C4H11_04355.
9. Thiamin monophosphate <=> Thiamin diphosphate. ATP + Thiamin monophosphate <=> ADP + Thiamin diphosphate (R00617, EC 2.7.4.16). Catalysed by thiamine-monophosphate kinase: thiL (C4H11_13750).

## Arginine biosynthesis, glutamate => acetylcitrulline => arginine (module M00845, partly present)
1. L-Glutamate <=> N-Acetyl-L-glutamate. Reaction R00259. No gene is listed for this step.
2. N-Acetyl-L-glutamate <=> N-Acetyl-L-glutamate 5-phosphate. ATP + N-Acetyl-L-glutamate <=> ADP + N-Acetyl-L-glutamate 5-phosphate (R02649, EC 2.7.2.8). Catalysed by acetylglutamate kinase: argB (C4H11_08780).
3. N-Acetyl-L-glutamate 5-phosphate <=> N-Acetyl-L-glutamate 5-semialdehyde. N-Acetyl-L-glutamate 5-semialdehyde + Orthophosphate + NADP+ <=> N-Acetyl-L-glutamate 5-phosphate + NADPH + H+ (R03443, EC 1.2.1.38). Catalysed by N-acetyl-gamma-glutamyl-phosphate reductase: C4H11_09040.
4. N-Acetyl-L-glutamate 5-semialdehyde <=> N-Acetylornithine. N-Acetylornithine + 2-Oxoglutarate <=> N-Acetyl-L-glutamate 5-semialdehyde + L-Glutamate (R02283, EC 2.6.1.11). Catalysed by acetylornithine/N-succinyldiaminopimelate aminotransferase: C4H11_09035.
5. N-Acetylornithine + Carbamoyl phosphate <=> N-Acetyl-L-citrulline. Reaction R07245. No gene is listed for this step.
6. N-Acetyl-L-citrulline <=> L-Citrulline. N-Acetyl-L-citrulline + H2O <=> Acetate + L-Citrulline (R09107, EC 3.5.1.16). Catalysed by acetylornithine deacetylase: C4H11_07285.
7. L-Citrulline + L-Aspartate <=> N-(L-Arginino)succinate. ATP + L-Citrulline + L-Aspartate <=> AMP + Diphosphate + N-(L-Arginino)succinate (R01954, EC 6.3.4.5). Catalysed by argininosuccinate synthase: C4H11_09045.
8. N-(L-Arginino)succinate <=> L-Arginine + Fumarate. N-(L-Arginino)succinate <=> Fumarate + L-Arginine (R01086, EC 4.3.2.1). Catalysed by argininosuccinate lyase: argH (C4H11_09845).

## Shikimate pathway, phosphoenolpyruvate + erythrose-4P => chorismate (module M00022, partly present)
1. Phosphoenolpyruvate + D-Erythrose 4-phosphate <=> 2-Dehydro-3-deoxy-D-arabino-heptonate 7-phosphate. Reaction R01826. No gene is listed for this step.
2. 2-Dehydro-3-deoxy-D-arabino-heptonate 7-phosphate <=> 3-Dehydroquinate. 2-Dehydro-3-deoxy-D-arabino-heptonate 7-phosphate <=> 3-Dehydroquinate + Orthophosphate (R03083, EC 4.2.3.4). Catalysed by 3-dehydroquinate synthase: aroB (C4H11_04045).
3. 3-Dehydroquinate <=> 3-Dehydroshikimate. 3-Dehydroquinate <=> 3-Dehydroshikimate + H2O (R03084, EC 4.2.1.10). Catalysed by 3-dehydroquinate dehydratase II: aroQ (C4H11_08185).
4. 3-Dehydroshikimate <=> Shikimate. Reaction R02413. No gene is listed for this step.
5. Shikimate <=> Shikimate 3-phosphate. ATP + Shikimate <=> ADP + Shikimate 3-phosphate (R02412, EC 2.7.1.71). Catalysed by shikimate kinase: C4H11_08770.
6. Shikimate 3-phosphate <=> 5-O-(1-Carboxyvinyl)-3-phosphoshikimate. Phosphoenolpyruvate + Shikimate 3-phosphate <=> Orthophosphate + 5-O-(1-Carboxyvinyl)-3-phosphoshikimate (R03460, EC 2.5.1.19). Catalysed by 3-phosphoshikimate 1-carboxyvinyltransferase: C4H11_12445.
7. 5-O-(1-Carboxyvinyl)-3-phosphoshikimate <=> Chorismate. 5-O-(1-Carboxyvinyl)-3-phosphoshikimate <=> Chorismate + Orthophosphate (R01714, EC 4.2.3.5). Catalysed by chorismate synthase: C4H11_04280.

## Guanine ribonucleotide biosynthesis, IMP => GDP,GTP (module M00050, partly present)
1. IMP <=> Xanthosine 5'-phosphate. IMP + NAD+ + H2O <=> Xanthosine 5'-phosphate + NADH + H+ (R01130, EC 1.1.1.205). Catalysed by IMP dehydrogenase: C4H11_10405.
2. Xanthosine 5'-phosphate <=> GMP. ATP + Xanthosine 5'-phosphate + Ammonia <=> AMP + Diphosphate + GMP (R01230, EC 6.3.5.2). Catalysed by GMP synthase (glutamine-hydrolysing): C4H11_05710. Alternatively: ATP + Xanthosine 5'-phosphate + L-Glutamine + H2O <=> AMP + Diphosphate + GMP + L-Glutamate (R01231, EC 6.3.5.2). Catalysed by GMP synthase (glutamine-hydrolysing): C4H11_05710.
3. GMP <=> GDP. ATP + GMP <=> ADP + GDP (R00332, EC 2.7.4.8). Catalysed by guanylate kinase: C4H11_00420.
4. GDP <=> GTP. Reaction R00330. No gene is listed for this step.

## Deoxyribonucleotide biosynthesis, ADP/GDP/CDP/UDP => dATP/dGTP/dCTP/dUTP (module M00053, partly present)
1. ADP <=> dADP. dADP + Thioredoxin disulfide + H2O <=> Thioredoxin + ADP (R02017, EC 1.17.4.1). Catalysed by ribonucleoside-diphosphate reductase alpha chain: C4H11_08810, C4H11_11535; ribonucleoside-diphosphate reductase beta chain: C4H11_08815.
2. dADP <=> dATP. Reaction R01137. No gene is listed for this step.
3. New starting compound: GDP <=> dGDP. dGDP + Thioredoxin disulfide + H2O <=> GDP + Thioredoxin (R02019, EC 1.17.4.1). Catalysed by ribonucleoside-diphosphate reductase alpha chain: C4H11_08810, C4H11_11535; ribonucleoside-diphosphate reductase beta chain: C4H11_08815.
4. dGDP <=> dGTP. Reaction R01857. No gene is listed for this step.
5. New starting compound: CDP <=> dCDP. dCDP + Thioredoxin disulfide + H2O <=> Thioredoxin + CDP (R02024, EC 1.17.4.1). Catalysed by ribonucleoside-diphosphate reductase alpha chain: C4H11_08810, C4H11_11535; ribonucleoside-diphosphate reductase beta chain: C4H11_08815.
6. dCDP <=> dCTP. Reaction R02326. No gene is listed for this step.
7. New starting compound: UDP <=> dUDP. dUDP + Thioredoxin disulfide + H2O <=> Thioredoxin + UDP (R02018, EC 1.17.4.1). Catalysed by ribonucleoside-diphosphate reductase alpha chain: C4H11_08810, C4H11_11535; ribonucleoside-diphosphate reductase beta chain: C4H11_08815.
8. dUDP <=> dUTP. Reaction R02331. No gene is listed for this step.

## Glucuronate degradation, glucuronate => pyruvate + glyceraldehyde-3P (module M00061, partly present)
1. D-Glucuronate <=> D-Fructuronate (R01482, EC 5.3.1.12). Catalysed by glucuronate isomerase: C4H11_01415.
2. D-Fructuronate <=> D-Mannonate. Reaction R02454. No gene is listed for this step.
3. D-Mannonate <=> 2-Dehydro-3-deoxy-D-gluconate. D-Mannonate <=> 2-Dehydro-3-deoxy-D-gluconate + H2O (R05606, EC 4.2.1.8). Catalysed by mannonate dehydratase: uxuA (C4H11_11640).
4. 2-Dehydro-3-deoxy-D-gluconate <=> 2-Dehydro-3-deoxy-6-phospho-D-gluconate. Reaction R01541 (C4H11_03015), as in step 4 of module M00631.
5. 2-Dehydro-3-deoxy-6-phospho-D-gluconate <=> Pyruvate + D-Glyceraldehyde 3-phosphate. Reaction R05605 (C4H11_03010), as in step 5 of module M00631.

## Adenine ribonucleotide degradation, AMP => Urate (module M00958, partly present)
1. AMP <=> IMP. Reaction R00181. No gene is listed for this step.
2. IMP <=> Inosine. IMP + H2O <=> Inosine + Orthophosphate (R01126, EC 3.1.3.5). Catalysed by 5'-nucleotidase: C4H11_05625; 5'/3'-nucleotidase: C4H11_03940.
3. From the substrate of step 1: AMP <=> Adenosine. AMP + H2O <=> Adenosine + Orthophosphate (R00183, EC 3.1.3.5). Catalysed by 5'-nucleotidase: C4H11_05625; 5'/3'-nucleotidase: C4H11_03940.
4. Adenosine <=> Inosine. Adenosine + H2O <=> Inosine + Ammonia (R01560, EC 3.5.4.4). Catalysed by purine-nucleoside/S-methyl-5'-thioadenosine phosphorylase / adenosine deaminase: pgeF (C4H11_00560).
5. Inosine <=> Hypoxanthine. Inosine + Orthophosphate <=> Hypoxanthine + alpha-D-Ribose 1-phosphate (R01863, EC 2.4.2.1). Catalysed by purine-nucleoside phosphorylase: C4H11_13755; purine-nucleoside/S-methyl-5'-thioadenosine phosphorylase / adenosine deaminase: pgeF.
6. Hypoxanthine <=> Xanthine. Reaction R01768 or R01769. No gene is listed for this step.
7. Xanthine <=> Urate. Reaction R02103 or R02107. No gene is listed for this step.

## Phenylalanine biosynthesis, chorismate => phenylpyruvate => phenylalanine (module M00024, partly present)
1. Chorismate <=> Prephenate (R01715, EC 5.4.99.5). Catalysed by chorismate mutase: C4H11_13170.
2. Prephenate <=> Phenylpyruvate. Prephenate <=> Phenylpyruvate + H2O + CO2 (R01373, EC 4.2.1.51). Catalysed by prephenate dehydratase: C4H11_13180.
3. Phenylpyruvate <=> L-Phenylalanine. L-Phenylalanine + 2-Oxoglutarate <=> Phenylpyruvate + L-Glutamate (R00694, EC 2.6.1.1, 2.6.1.9). Catalysed by aspartate aminotransferase: C4H11_04605, C4H11_11025; histidinol-phosphate aminotransferase: hisC.

## C10-C20 isoprenoid biosynthesis, bacteria (module M00364, partly present)
1. Dimethylallyl diphosphate + Isopentenyl diphosphate <=> Geranyl diphosphate. Dimethylallyl diphosphate + Isopentenyl diphosphate <=> Diphosphate + Geranyl diphosphate (R01658, EC 2.5.1.1). Catalysed by geranylgeranyl diphosphate synthase, type II: C4H11_05465.
2. Geranyl diphosphate + Isopentenyl diphosphate <=> trans,trans-Farnesyl diphosphate. Geranyl diphosphate + Isopentenyl diphosphate <=> Diphosphate + trans,trans-Farnesyl diphosphate (R02003, EC 2.5.1.10). Catalysed by geranylgeranyl diphosphate synthase, type II: C4H11_05465.
3. trans,trans-Farnesyl diphosphate + Isopentenyl diphosphate <=> Geranylgeranyl diphosphate. trans,trans-Farnesyl diphosphate + Isopentenyl diphosphate <=> Diphosphate + Geranylgeranyl diphosphate (R02061, EC 2.5.1.29). Catalysed by geranylgeranyl diphosphate synthase, type II: C4H11_05465.

## Adenine ribonucleotide biosynthesis, IMP => ADP,ATP (module M00049, partly present)
1. IMP <=> N6-(1,2-Dicarboxyethyl)-AMP. GTP + IMP + L-Aspartate <=> GDP + Orthophosphate + N6-(1,2-Dicarboxyethyl)-AMP (R01135, EC 6.3.4.4). Catalysed by adenylosuccinate synthase: C4H11_05325.
2. N6-(1,2-Dicarboxyethyl)-AMP <=> AMP. N6-(1,2-Dicarboxyethyl)-AMP <=> Fumarate + AMP (R01083, EC 4.3.2.2). Catalysed by adenylosuccinate lyase: C4H11_10795.
3. AMP <=> ADP. ATP + AMP <=> 2 ADP (R00127, EC 2.7.4.3). Catalysed by adenylate kinase: C4H11_00570.
4. ADP <=> ATP. Reaction R00331. No gene is listed for this step.

## Pyrimidine ribonucleotide biosynthesis, UMP => UDP/UTP,CDP/CTP (module M00052, partly present)
1. UMP <=> UDP. ATP + UMP <=> ADP + UDP (R00158, EC 2.7.4.22). Catalysed by uridylate kinase: C4H11_09955.
2. UDP <=> UTP. Reaction R00156. No gene is listed for this step.
3. UTP <=> CTP. ATP + UTP + Ammonia <=> ADP + Orthophosphate + CTP (R00571, EC 6.3.4.2). Catalysed by CTP synthase: C4H11_13980. Alternatively: ATP + UTP + L-Glutamine + H2O <=> ADP + Orthophosphate + CTP + L-Glutamate (R00573, EC 6.3.4.2). Catalysed by CTP synthase: C4H11_13980.
4. CTP <=> CDP. Reaction R00570. No gene is listed for this step.

## C1-unit interconversion, prokaryotes (module M00140, partly present)
1. Tetrahydrofolate <=> 5,10-Methylenetetrahydrofolate. 5,10-Methylenetetrahydrofolate + Glycine + H2O <=> Tetrahydrofolate + L-Serine (R00945, EC 2.1.2.1). Catalysed by glycine hydroxymethyltransferase: glyA (C4H11_00700).
2. 5,10-Methylenetetrahydrofolate <=> 5,10-Methenyltetrahydrofolate. 5,10-Methylenetetrahydrofolate + NADP+ <=> 5,10-Methenyltetrahydrofolate + NADPH (R01220, EC 1.5.1.5). Catalysed by methylenetetrahydrofolate dehydrogenase (NADP+) / methenyltetrahydrofolate cyclohydrolase: C4H11_11380.
3. 5,10-Methenyltetrahydrofolate <=> 10-Formyltetrahydrofolate. 5,10-Methenyltetrahydrofolate + H2O <=> 10-Formyltetrahydrofolate + H+ (R01655, EC 3.5.4.9). Catalysed by methylenetetrahydrofolate dehydrogenase (NADP+) / methenyltetrahydrofolate cyclohydrolase: C4H11_11380; methenyltetrahydrofolate cyclohydrolase: C4H11_10250.
4. 10-Formyltetrahydrofolate <=> Tetrahydrofolate. Reaction R00943. No gene is listed for this step.

## Galactose degradation, Leloir pathway, galactose => alpha-D-glucose-1P (module M00632, partly present)
1. D-Galactose <=> alpha-D-Galactose (R10619, EC 5.1.3.3). Catalysed by aldose 1-epimerase: C4H11_00935, C4H11_02810.
2. alpha-D-Galactose <=> alpha-D-Galactose 1-phosphate. ATP + alpha-D-Galactose <=> ADP + alpha-D-Galactose 1-phosphate (R01092, EC 2.7.1.6). Catalysed by galactokinase: galK (C4H11_00925), C4H11_04420.
3. alpha-D-Galactose 1-phosphate + UDP-glucose <=> UDP-alpha-D-galactose + D-Glucose 1-phosphate. Reaction R00955. No gene is listed for this step.
4. UDP-alpha-D-galactose <=> UDP-glucose. Reaction R00291 (galE), as in step 1 of module M01004.

## Fatty acid biosynthesis, initiation (module M00082, partly present)
1. Acetyl-CoA <=> Malonyl-CoA. Reaction R00742. No gene is listed for this step.
2. Malonyl-CoA <=> Malonyl-[acyl-carrier protein]. Malonyl-CoA + Acyl-carrier protein <=> CoA + Malonyl-[acyl-carrier protein] (R01626, EC 2.3.1.39). Catalysed by [acyl-carrier-protein] S-malonyltransferase: fabD (C4H11_01755), C4H11_04505.
3. From the substrate of step 1: Acetyl-CoA <=> Acetyl-[acyl-carrier protein]. Reaction R01624. No gene is listed for this step.
4. Acetyl-[acyl-carrier protein] + Malonyl-[acyl-carrier protein] <=> Acetoacetyl-[acp]. Reaction R04355 (fabF), as in step 1 of module M00083.
  Alternative to steps 3-4: Acetyl-CoA + Malonyl-[acyl-carrier protein] <=> Acetoacetyl-[acp]. Acetyl-CoA + Malonyl-[acyl-carrier protein] <=> Acetoacetyl-[acp] + CoA + CO2 (R10707, EC 2.3.1.180). Catalysed by 3-oxoacyl-[acyl-carrier-protein] synthase III: C4H11_04485, C4H11_04490, C4H11_10345.

## Cysteine biosynthesis, methionine => cysteine (module M00609, partly present)
1. L-Methionine <=> S-Adenosyl-L-methionine. Orthophosphate + Diphosphate + S-Adenosyl-L-methionine <=> ATP + L-Methionine + H2O (R00177, EC 2.5.1.6). Catalysed by S-adenosylmethionine synthetase: C4H11_07815.
2. S-Adenosyl-L-methionine <=> S-Adenosyl-L-homocysteine. Reaction R10404. No gene is listed for this step.
3. S-Adenosyl-L-homocysteine <=> S-Ribosyl-L-homocysteine. S-Adenosyl-L-homocysteine + H2O <=> S-Ribosyl-L-homocysteine + Adenine (R00194, EC 3.2.2.9). Catalysed by adenosylhomocysteine nucleosidase: C4H11_08215.
4. S-Ribosyl-L-homocysteine <=> L-Homocysteine. S-Ribosyl-L-homocysteine <=> (S)-4,5-Dihydroxypentane-2,3-dione + L-Homocysteine (R01291, EC 4.4.1.21). Catalysed by S-ribosylhomocysteine lyase: C4H11_08220.
5. L-Homocysteine <=> L-Cystathionine. Reaction R10305. No gene is listed for this step.
6. L-Cystathionine <=> L-Cysteine. Reaction R01001. No gene is listed for this step.

## Pyrimidine deoxyribonucleotide biosynthesis, UDP => dTTP (module M00938, partly present)
1. UDP <=> dUDP. Reaction R02018 (C4H11_08810, C4H11_11535, C4H11_08815), as in step 7 of module M00053.
2. dUDP <=> dUTP. Reaction R02331. No gene is listed for this step.
3. dUTP <=> dUMP. dUTP + H2O <=> dUMP + Diphosphate (R02100, EC 3.6.1.23). Catalysed by dUTP diphosphatase: C4H11_07265.
4. dUMP <=> dTMP. dUMP + 5,10-Methylenetetrahydrofolate <=> Dihydrofolate + dTMP (R02101, EC 2.1.1.45). Catalysed by thymidylate synthase: C4H11_05525.
5. dTMP <=> dTDP. Reaction R02094. No gene is listed for this step.
6. dTDP <=> dTTP. Reaction R02093. No gene is listed for this step.

## Thiamine salvage pathway, HMP/HET => TMP (module M00899, partly present)
1. 5-(2-Hydroxyethyl)-4-methylthiazole <=> 4-Methyl-5-(2-phosphooxyethyl)thiazole. Reaction R04448. No gene is listed for this step.
2. New starting compound: 4-Amino-5-hydroxymethyl-2-methylpyrimidine <=> 4-Amino-2-methyl-5-(phosphooxymethyl)pyrimidine. ATP + 4-Amino-5-hydroxymethyl-2-methylpyrimidine <=> ADP + 4-Amino-2-methyl-5-(phosphooxymethyl)pyrimidine (R03471, EC 2.7.1.49). Catalysed by hydroxymethylpyrimidine/phosphomethylpyrimidine kinase: thiD.
3. 4-Amino-2-methyl-5-(phosphooxymethyl)pyrimidine <=> 4-Amino-5-hydroxymethyl-2-methylpyrimidine diphosphate. Reaction R04509 (thiD), as in step 7 of module M00127.
4. 4-Amino-5-hydroxymethyl-2-methylpyrimidine diphosphate + 4-Methyl-5-(2-phosphooxyethyl)thiazole <=> Thiamin monophosphate. 4-Amino-5-hydroxymethyl-2-methylpyrimidine diphosphate + 4-Methyl-5-(2-phosphooxyethyl)thiazole <=> Diphosphate + Thiamin monophosphate (R03223, EC 2.5.1.3). Catalysed by thiamine-phosphate pyrophosphorylase: C4H11_01720, C4H11_01745, C4H11_04355.

## Propanoyl-CoA metabolism, propanoyl-CoA => succinyl-CoA (module M00741, partly present)
1. Propanoyl-CoA <=> (S)-Methylmalonyl-CoA. Reaction R01859. No gene is listed for this step.
2. (S)-Methylmalonyl-CoA <=> (R)-Methylmalonyl-CoA. (R)-Methylmalonyl-CoA <=> (S)-Methylmalonyl-CoA (R02765, EC 5.1.99.1). Catalysed by methylmalonyl-CoA/ethylmalonyl-CoA epimerase: mce (C4H11_14065).
3. (R)-Methylmalonyl-CoA <=> Succinyl-CoA (R00833, EC 5.4.99.2). Catalysed by methylmalonyl-CoA mutase: C4H11_04320, mutA (C4H11_04325).

## Guanine ribonucleotide degradation, GMP => Urate (module M00959, partly present)
1. GMP <=> Guanosine. GMP + H2O <=> Guanosine + Orthophosphate (R01227, EC 3.1.3.5). Catalysed by 5'-nucleotidase: C4H11_05625; 5'/3'-nucleotidase: C4H11_03940.
2. Guanosine <=> Guanine. Guanosine + Orthophosphate <=> Guanine + alpha-D-Ribose 1-phosphate (R02147, EC 2.4.2.1). Catalysed by purine-nucleoside phosphorylase: C4H11_13755; purine-nucleoside/S-methyl-5'-thioadenosine phosphorylase / adenosine deaminase: pgeF.
3. Guanine <=> Xanthine. Reaction R01676. No gene is listed for this step.
4. Xanthine <=> Urate. Reaction R02103 or R02107. No gene is listed for this step.

## UDP-MurNAc biosynthesis, anhMurNAc => UDP-MurNAc (module M00996, partly present)
1. 1,6-Anhydro-N-acetyl-beta-muramate <=> N-Acetylmuramic acid 6-phosphate. ATP + 1,6-Anhydro-N-acetyl-beta-muramate + H2O <=> ADP + N-Acetylmuramic acid 6-phosphate (R12755, EC 2.7.1.170). Catalysed by anhydro-N-acetylmuramic acid kinase: C4H11_04290.
2. N-Acetylmuramic acid 6-phosphate <=> N-Acetylmuramate. Reaction R11785. No gene is listed for this step.
3. N-Acetylmuramate <=> N-Acetylmuramic acid alpha-1-phosphate. Reaction R11024. No gene is listed for this step.
4. N-Acetylmuramic acid alpha-1-phosphate <=> UDP-N-acetylmuramate. N-Acetylmuramic acid alpha-1-phosphate + UTP <=> UDP-N-acetylmuramate + Diphosphate (R11025, EC 2.7.7.99). Catalysed by N-acetyl-alpha-D-muramate 1-phosphate uridylyltransferase: C4H11_01780.

## Further reactions
  (2S)-Ethylmalonyl-CoA <=> (2R)-Ethylmalonyl-CoA (R09979, EC 5.1.99.1). Catalysed by methylmalonyl-CoA/ethylmalonyl-CoA epimerase: mce.
  2-Oxoglutarate <=> L-Glutamate. L-Glutamate + NADP+ + H2O <=> 2-Oxoglutarate + Ammonia + NADPH + H+ (R00248, EC 1.4.1.13, 1.4.1.4). Catalysed by glutamate dehydrogenase (NADP+): C4H11_00305, C4H11_00450; glutamate synthase (NADPH) small chain: gltA (C4H11_05660).
  D-Erythrose 4-phosphate + Glycerone phosphate <=> Sedoheptulose 1,7-bisphosphate. Sedoheptulose 1,7-bisphosphate <=> Glycerone phosphate + D-Erythrose 4-phosphate (R01829, EC 4.1.2.13). Catalysed by fructose-bisphosphate aldolase, class II: fba.
  5'-Methylthioadenosine <=> 5-Methylthio-D-ribose. 5'-Methylthioadenosine + H2O <=> Adenine + 5-Methylthio-D-ribose (R01401, EC 3.2.2.9). Catalysed by adenosylhomocysteine nucleosidase: C4H11_08215.
  5'-Methylthioadenosine <=> S-Methyl-5-thio-D-ribose 1-phosphate. 5'-Methylthioadenosine + Orthophosphate <=> Adenine + S-Methyl-5-thio-D-ribose 1-phosphate (R01402, EC 2.4.2.28). Catalysed by purine-nucleoside/S-methyl-5'-thioadenosine phosphorylase / adenosine deaminase: pgeF.
  Sirohydrochlorin <=> Cobalt-sirohydrochlorin. Sirohydrochlorin + Cobalt ion <=> Cobalt-sirohydrochlorin + 2 H+ (R05807, EC 4.99.1.3). Catalysed by sirohydrochlorin cobaltochelatase: C4H11_11225.
  Cobalt-sirohydrochlorin <=> Cobalt-factor III. Cobalt-sirohydrochlorin + S-Adenosyl-L-methionine <=> Cobalt-factor III + S-Adenosyl-L-homocysteine (R05808, EC 2.1.1.151). Catalysed by precorrin-2/cobalt-factor-2 C20-methyltransferase: cobI (C4H11_02245).
  Cobalt-precorrin 5B <=> Cobalt-precorrin 6. Cobalt-precorrin 5B + S-Adenosyl-L-methionine <=> Cobalt-precorrin 6 + S-Adenosyl-L-homocysteine (R07773, EC 2.1.1.195). Catalysed by cobalt-precorrin-5B (C1)-methyltransferase: C4H11_02160.
  Cobalt-dihydro-precorrin 6 <=> Cobalt-precorrin 7. Cobalt-dihydro-precorrin 6 + S-Adenosyl-L-methionine <=> Cobalt-precorrin 7 + S-Adenosyl-L-homocysteine + CO2 (R07774, EC 2.1.1.196). Catalysed by precorrin-6B C5,15-methyltransferase / cobalt-precorrin-6B C5,C15-methyltransferase: C4H11_02150.
  Cobalt-precorrin 7 <=> Cobalt-precorrin 8. Cobalt-precorrin 7 + S-Adenosyl-L-methionine <=> Cobalt-precorrin 8 + S-Adenosyl-L-homocysteine (R07775, EC 2.1.1.289). Catalysed by precorrin-6B C5,15-methyltransferase / cobalt-precorrin-6B C5,C15-methyltransferase: C4H11_02150.
  Cobyrinate <=> Cob(II)yrinate a,c diamide. Cobyrinate + 2 L-Glutamine + 2 ATP + 2 H2O <=> Cob(II)yrinate a,c diamide + 2 L-Glutamate + 2 ADP + 2 Orthophosphate (R05815, EC 6.3.5.11). Catalysed by cobyrinic acid a,c-diamide synthase: C4H11_01770.
  Precorrin 2 <=> Precorrin 3A. S-Adenosyl-L-methionine + Precorrin 2 <=> S-Adenosyl-L-homocysteine + Precorrin 3A + H+ (R03948, EC 2.1.1.130). Catalysed by precorrin-2/cobalt-factor-2 C20-methyltransferase: cobI.
  Precorrin 6Y <=> Precorrin 8X. 2 S-Adenosyl-L-methionine + Precorrin 6Y <=> 2 S-Adenosyl-L-homocysteine + Precorrin 8X + CO2 (R05149, EC 2.1.1.132). Catalysed by precorrin-6B C5,15-methyltransferase / cobalt-precorrin-6B C5,C15-methyltransferase: C4H11_02150.
  Hydrogenobyrinate <=> Hydrogenobyrinate a,c diamide. Hydrogenobyrinate + 2 L-Glutamine + 2 ATP + 2 H2O <=> Hydrogenobyrinate a,c diamide + 2 Orthophosphate + 2 L-Glutamate + 2 ADP (R05224, EC 6.3.5.9). Catalysed by cobyrinic acid a,c-diamide synthase: C4H11_01770.
  Hydrogenobyrinate a,c diamide <=> Cob(II)yrinate a,c diamide. Hydrogenobyrinate a,c diamide + Cobalt ion + ATP + H2O <=> Cob(II)yrinate a,c diamide + Orthophosphate + ADP + H+ (R05227, EC 6.6.1.2). Catalysed by cobaltochelatase CobN: C4H11_06395.
  Hydroxypyruvate <=> D-Glycerate. D-Glycerate + NAD+ <=> Hydroxypyruvate + NADH + H+ (R01388, EC 1.1.1.29). Catalysed by glycerate dehydrogenase: C4H11_03715.
  D-Glycerate <=> 2-Phospho-D-glycerate. D-Glycerate + ATP <=> 2-Phospho-D-glycerate + ADP (R08572, EC 2.7.1.165). Catalysed by glycerate 2-kinase: C4H11_01050.
  L-Glutamate <=> L-Glutamyl-tRNA(Glu). tRNA(Glu) + L-Glutamate + ATP <=> L-Glutamyl-tRNA(Glu) + Diphosphate + AMP (R05578, EC 6.1.1.17). Catalysed by glutamyl-tRNA synthetase: C4H11_06130.
  (S)-4-Amino-5-oxopentanoate <=> 5-Aminolevulinate. 5-Aminolevulinate <=> (S)-4-Amino-5-oxopentanoate (R02272, EC 5.4.3.8). Catalysed by glutamate-1-semialdehyde 2,1-aminomutase: C4H11_04560.
  Hydroxymethylbilane <=> Uroporphyrinogen III. Hydroxymethylbilane <=> Uroporphyrinogen III + H2O (R03165, EC 4.2.1.75). Catalysed by uroporphyrinogen-III synthase: C4H11_09255.
  2-Phosphoglycolate <=> Glycolate. 2-Phosphoglycolate + H2O <=> Glycolate + Orthophosphate (R01334, EC 3.1.3.18). Catalysed by phosphoglycolate phosphatase: C4H11_01170, C4H11_04190.
  Uridine <=> alpha-D-Ribose 1-phosphate. Uridine + Orthophosphate <=> Uracil + alpha-D-Ribose 1-phosphate (R01876, EC 2.4.2.3). Catalysed by uridine phosphorylase: C4H11_03625.
  2-Methoxy-6-all-trans-polyprenyl-1,4-benzoquinol <=> 5-Methoxy-2-methyl-3-(all-trans-polyprenyl)benzene-1,4-diol. S-Adenosyl-L-methionine + 2-Methoxy-6-all-trans-polyprenyl-1,4-benzoquinol <=> S-Adenosyl-L-homocysteine + 5-Methoxy-2-methyl-3-(all-trans-polyprenyl)benzene-1,4-diol (R09737, EC 2.1.1.201). Catalysed by demethylmenaquinone methyltransferase / 2-methoxy-6-polyprenyl-1,4-benzoquinol methylase: C4H11_00530.
  beta-D-Glucuronoside <=> D-Glucuronate. H2O + beta-D-Glucuronoside <=> D-Glucuronate + Alcohol (R01478, EC 3.2.1.31). Catalysed by beta-glucuronidase: C4H11_12345.
  D-Xylulose <=> D-Xylulose 5-phosphate. ATP + D-Xylulose <=> ADP + D-Xylulose 5-phosphate (R01639, EC 2.7.1.17). Catalysed by xylulokinase: C4H11_11320.
  N-Succinyl-2-L-amino-6-oxoheptanedioate <=> N-Succinyl-LL-2,6-diaminoheptanedioate. N-Succinyl-LL-2,6-diaminoheptanedioate + 2-Oxoglutarate <=> N-Succinyl-2-L-amino-6-oxoheptanedioate + L-Glutamate (R04475, EC 2.6.1.17). Catalysed by acetylornithine/N-succinyldiaminopimelate aminotransferase: C4H11_09035.
  (GlcA)2 (GlcN)1 (GlcNAc)1 (LIdoA)1 (S)4 <=> (GlcA)2 (GlcN)1 (GlcNAc)1 (LIdoA)1 (S)3. G13034 + H2O <=> G13035 + Sulfate (R07812, EC 3.1.6.13). Catalysed by iduronate 2-sulfatase: C4H11_09370.
  (GlcA)2 (GlcNAc)1 (S)1 <=> (GlcA)1 (GlcNAc)1 (S)1. G13040 + H2O <=> G09660 + D-Glucuronate (R07818, EC 3.2.1.31). Catalysed by beta-glucuronidase: C4H11_12345.
  Phenylacetic acid <=> Phenylacetyl-CoA. ATP + Phenylacetic acid + CoA <=> AMP + Diphosphate + Phenylacetyl-CoA (R02539, EC 6.2.1.30). Catalysed by phenylacetate-CoA ligase: C4H11_01585.
  L-Leucine <=> 4-Methyl-2-oxopentanoate. L-Leucine + 2-Oxoglutarate <=> 4-Methyl-2-oxopentanoate + L-Glutamate (R01090, EC 2.6.1.42). Catalysed by branched-chain amino acid aminotransferase: C4H11_06335.
  Oxaloacetate <=> Phosphoenolpyruvate. ATP + Oxaloacetate <=> ADP + Phosphoenolpyruvate + CO2 (R00341, EC 4.1.1.49). Catalysed by phosphoenolpyruvate carboxykinase (ATP): pckA (C4H11_09605).
  Oxaloacetate <=> L-Aspartate. L-Aspartate + 2-Oxoglutarate <=> Oxaloacetate + L-Glutamate (R00355, EC 2.6.1.1). Catalysed by aspartate aminotransferase: C4H11_04605, C4H11_11025.
  Anthraniloyl-CoA <=> 2-Methylquinolin-4-ol. Anthraniloyl-CoA + 2 Malonyl-CoA <=> 2-Methylquinolin-4-ol + 3 CO2 + 3 CoA (R12049, EC 2.3.1.-). Catalysed by acyl carrier protein: C4H11_07980.
  Indoleglycerol phosphate <=> Indole. Indoleglycerol phosphate <=> Indole + D-Glyceraldehyde 3-phosphate (R02340, EC 4.2.1.20). Catalysed by tryptophan synthase beta chain: C4H11_01795.
  7-Cyano-7-carbaguanine <=> 7-Aminomethyl-7-carbaguanine. 7-Aminomethyl-7-carbaguanine + 2 NADP+ <=> 7-Cyano-7-carbaguanine + 2 NADPH + 2 H+ (R07605, EC 1.7.1.13). Catalysed by 7-cyano-7-deazaguanine reductase: C4H11_12600.
